A KEGG organism pathway
Organism: Bacillus sp. SD-4 (Prokaryotes > Bacteria > Bacilli > Bacillus)
The steps and any description are KEGG's general ones. This genome's genes are matched to them by orthology.

Reactions
* (2S)-3-Sulfolactaldehyde => (S)-3-Sulfolactate. (2S)-3-Sulfolactaldehyde + NADP+ + H2O <=> (S)-3-Sulfolactate + NADPH + H+ (R11678, EC 1.2.1.97). Catalysed by 3-sulfolactaldehyde dehydrogenase: LCG60_11245.
* Links (2S)-3-Sulfolactaldehyde and (S)-3-Sulfolactate. (2S)-3-Sulfolactaldehyde + NAD+ + H2O <=> (S)-3-Sulfolactate + NADH + H+ (R11677, EC 1.2.1.97). Catalysed by 3-sulfolactaldehyde dehydrogenase: LCG60_11245.
* (2R)-3-Sulfolactate <=> 3-Sulfopyruvate. (2R)-3-Sulfolactate + NAD+ <=> 3-Sulfopyruvate + NADH + H+ (R07136, EC 1.1.1.37). Catalysed by malate dehydrogenase: mdh (LCG60_03965).

This pathway is Sulfoquinovose metabolism - Bacillus sp. SD-4.
KEGG pathway basd00566
